Path2Models BMID000000141020: Pantothenate and CoA biosynthesis
Organism: Clostridium clariflavum (strain DSM 19732 / NBRC 101661 / EBR45)
19 reactions and 28 genes.
The model assigns no subsystems; reactions are grouped by the KEGG pathway of their KEGG reaction, so a group may be only a fragment of its pathway. Arrows are two-way because the pipeline did not curate directions.

1. pyruvate:pyruvate acetaldehydetransferase (decarboxylating) (MNXR392_i), EC 2.2.1.6, 4.1.3.18
   H(+) + 2 pyruvate <=> CO(2) + 2-acetyllactate  (intracellular)
   Genes: Clocl_0647 or Clocl_4143 or Clocl_4144 or MetaCyc_GI2T_646_MONOMER or MetaCyc_GI2T_4134_MONOMER or MetaCyc_GI2T_4135_MONOMER

2. 2,3-Dihydroxy-3-methylbutanoate:NADP+ oxidoreductase (isomerizing) (MNXR3145_i), EC 1.1.1.86
   H(+) + 2-acetyllactate + NADPH <=> NADP(+) + 2,3-dihydroxy-3-methylbutanoate  (intracellular)
   Genes: Clocl_4142 or MetaCyc_GI2T_4133_MONOMER

3. 2,3-Dihydroxy-3-methylbutanoate hydro-lyase (MNXR1535_i), EC 4.2.1.9
   2,3-dihydroxy-3-methylbutanoate <=> H2O + 3-methyl-2-oxobutanoate  (intracellular)
   Genes: Clocl_0646 or MetaCyc_GI2T_645_MONOMER

4. L-Valine:2-oxoglutarate aminotransferase (MNXR32586_i), EC 2.6.1.42, 2.6.1.6
   3-methyl-2-oxobutanoate + L-glutamate <=> L-valine zwitterion + 2-oxoglutarate  (intracellular)
   Genes: Clocl_1354 or MetaCyc_GI2T_1788_MONOMER

5. 5,10-Methylenetetrahydrofolate:3-methyl-2-oxobutanoate hydroxymethyltransferase (MNXR3626_i), EC 2.1.2.11
   (6R)-5,10-methylenetetrahydrofolate + H2O + 3-methyl-2-oxobutanoate <=> (6S)-5,6,7,8-tetrahydrofolate + 2-dehydropantoate  (intracellular)
   Genes: Clocl_2126 or MetaCyc_GI2T_2123_MONOMER

6. (R)-Pantoate:NADP+ 2-oxidoreductase (MNXR1788_i), EC 1.1.1.169
   H(+) + NADPH + 2-dehydropantoate <=> NADP(+) + (R)-pantoate  (intracellular)

7. (R)-Pantoate:beta-alanine ligase (AMP-forming) (MNXR4088_i), EC 6.3.2.1
   H(+) + diphosphate(3-) + AMP + (R)-pantothenate <=> beta-alanine zwitterion + ATP + (R)-pantoate  (intracellular)
   Genes: Clocl_2125 or MetaCyc_GI2T_2122_MONOMER

8. L-aspartate 1-carboxy-lyase (beta-alanine-forming) (MNXR855_i), EC 4.1.1.11, 4.1.1.15
   H(+) + L-aspartate(1-) <=> CO(2) + beta-alanine zwitterion  (intracellular)
   Genes: Clocl_2124 or MetaCyc_GI2T_2121_MONOMER

9. Pantothenate amidohydrolase (MNXR6078_i), EC 3.5.1.22
   H2O + (R)-pantothenate <=> beta-alanine zwitterion + (R)-pantoate  (intracellular)
   Genes: Clocl_2125

10. N-[(R)-4'-Phosphopantothenoyl]-L-cysteine carboxy-lyase (MNXR4382_i), EC 4.1.1.36
   H(+) + N-[(R)-4-phosphonatopantothenoyl]-L-cysteinate <=> CO(2) + D-pantetheine 4'-phosphate  (intracellular)
   Genes: Clocl_2757 or MetaCyc_GI2T_2753_MONOMER

11. ATP:pantothenate 4'-phosphotransferase (MNXR5843_i), EC 2.7.1.33, 2.7.1.34
   H(+) + D-pantetheine 4'-phosphate + ADP <=> pantetheine + ATP  (intracellular)
   Genes: Clocl_4036

12. ATP:pantetheine-4'-phosphate adenylyltransferase (MNXR4514_i), EC 2.7.7.3
   H(+) + ATP + D-pantetheine 4'-phosphate <=> diphosphate(3-) + 3'-dephospho-CoA(2-)  (intracellular)
   Genes: Clocl_2243 or MetaCyc_GI2T_2239_MONOMER

13. ATP:dephospho-CoA 3'-phosphotransferase (MNXR1772_i), EC 2.7.1.24
   H(+) + CoA + ADP <=> ATP + 3'-dephospho-CoA(2-)  (intracellular)
   Genes: Clocl_2644 or MetaCyc_GI2T_2640_MONOMER

14. Dephospho-CoA nucleotidohydrolase (MNXR1773_i), EC 3.6.1.9
   H2O + 3'-dephospho-CoA(2-) <=> 2 H(+) + AMP + D-pantetheine 4'-phosphate  (intracellular)
   Genes: Clocl_2243

15. (R)-4'-Phosphopantothenate:L-cysteine ligase (MNXR4401_i), EC 6.3.2.5
   H(+) + diphosphate(3-) + AMP + N-[(R)-4-phosphonatopantothenoyl]-L-cysteinate <=> ATP + (R)-4'-phosphopantothenate + L-cysteine zwitterion  (intracellular)
   Genes: Clocl_2757

16. (R)-4'-Phosphopantothenate:L-cysteine ligase (MNXR4400_i), EC 6.3.2.5
   (R)-4'-phosphopantothenate + L-cysteine zwitterion + CTP(3-) <=> H(+) + diphosphate(3-) + CMP + N-[(R)-4-phosphonatopantothenoyl]-L-cysteinate  (intracellular)
   Genes: Clocl_2757 or MetaCyc_GI2T_2753_MONOMER

17. ATP:pantothenate 4'-phosphotransferase (MNXR15661_i), EC 2.7.1.33
   H(+) + N-[(R)-4-phosphonatopantothenoyl]-L-cysteinate + ADP <=> ATP + N-[(R)-pantothenoyl]-L-cysteinate  (intracellular)
   Genes: Clocl_4036

18. ATP:pantothenate 4'-phosphotransferase (MNXR4362_i), EC 2.7.1.33
   H(+) + (R)-4'-phosphopantothenate + ADP <=> ATP + (R)-pantothenate  (intracellular)
   Genes: Clocl_4036 or MetaCyc_GI2T_4028_MONOMER

19. CoA:apo-[acyl-carrier-protein] pantetheinephosphotransferase (MNXR35618_i), EC 2.7.8.-, 2.7.8.7
   CoA + apo-[acyl-carrier protein] <=> adenosine 3',5'-bisphosphate + holo-[acyl-carrier protein]  (intracellular)
   Genes: Clocl_1800 or Clocl_1856

Genes: Clocl_1354, MetaCyc_GI2T_1788_MONOMER, Clocl_0646, MetaCyc_GI2T_645_MONOMER, Clocl_0647, Clocl_4143, Clocl_4144, MetaCyc_GI2T_646_MONOMER, MetaCyc_GI2T_4134_MONOMER, MetaCyc_GI2T_4135_MONOMER, Clocl_2125, MetaCyc_GI2T_2122_MONOMER, Clocl_2124, MetaCyc_GI2T_2121_MONOMER, Clocl_2644, MetaCyc_GI2T_2640_MONOMER, Clocl_4036, Clocl_2757, MetaCyc_GI2T_2753_MONOMER, MetaCyc_GI2T_4028_MONOMER, Clocl_2126, MetaCyc_GI2T_2123_MONOMER, Clocl_4142, MetaCyc_GI2T_4133_MONOMER, Clocl_2243, MetaCyc_GI2T_2239_MONOMER, Clocl_1800, Clocl_1856